One subsystem of AGORA2 Enterococcus faecium 9730357 1, a genome-scale metabolic model of Enterococcus faecium 9730357 1, version 2.01: 5 reactions and 8 genes.

1. 3-Hydroxy-L-Tyrosine Carboxy-Lyase, EC 4.1.1.28
   L-dopa + H+ => CO2 + Dopamine  (cytosol)
   Genes: 1157430.3.473.peg or 1157430.3.540.peg

2. prephenate dehydrogenase, EC 1.3.1.12
   NAD+ + Prephenate => 3-(4-hydroxyphenyl)pyruvate + CO2 + NADH  (cytosol)
   Genes: 1157430.3.1865_15.peg

3. Tyrosine Transaminase, EC 2.6.1.1, 2.6.1.5, 2.6.1.57, 2.6.1.9
   2-Oxoglutarate + L-tyrosine <=> 3-(4-hydroxyphenyl)pyruvate + L-glutamate  (cytosol)
   Genes: 1157430.3.1025_21.peg or 1157430.3.1712_21.peg or 1157430.3.677_21.peg or 1157430.3.877_21.peg

4. PrephenateNADP+ oxidoreductase(decarboxylating), EC 1.3.1.13
   NADP+ + Prephenate => 3-(4-hydroxyphenyl)pyruvate + CO2 + NADPH  (cytosol)
   Genes: SGA_RS10845

5. L-Tyrosine Carboxy-Lyase, EC 4.1.1.25, 4.1.1.28
   H+ + L-tyrosine => CO2 + Tyramine  (cytosol)
   Genes: 1157430.3.473.peg or 1157430.3.540.peg

Subsystem: Tyrosine metabolism